Ubiquinone and other terpenoid-quinone biosynthesis in Saccharomyces cerevisiae S288C
Subsystem of The Consensus Genome-Scale Metabolic Model of Yeast (hongzhonglu/digital_cell_course), a genome-scale metabolic model of Saccharomyces cerevisiae S288C. It holds 3 reactions.

1. 4-hydroxybenzoate formation
   4-hydroxybenzoyl-CoA + H2O -> 4-hydroxybenzoate + CoA + H+  (mitochondrion)
   Evidence: PMID 11583838

2. geranylgeranyltranstransferase
   geranylgeranyl diphosphate + isopentenyl diphosphate -> diphosphate + pentaprenyl diphosphate  (cytoplasm)
   Evidence: PMID 15792955

3. chorismate pyruvate lyase
   chorismate -> 4-hydroxybenzoate + pyruvate  (cytoplasm)